EMBL GEMs Cloacibacillus evryensis DSM 19522: Exchange and demand reactions
Organism: Cloacibacillus evryensis DSM 19522
124 reactions.

Boundary reactions, extracellular space, both ways: (S)-Propane-1,2-diol; H2O; H+; 2-Phosphoglycolate; L-Leucine; 3'-AMP; 3-Oxoadipate; L-alanine-D-glutamate-meso-2,6-diaminoheptanedioate; 4-Aminobenzoate; L-Alanine; Chloride; L-alanine-D-glutamate-meso-2,6-diaminoheptanedioate-D-alanine; 5-Dehydro-D-gluconate; 4-Aminobutanoate; Acetoacetate; Acetaldehyde; Choline; Phosphate; Ammonium; Adenine; L-Malate; D-Alanyl-D-alanine; L-Asparagine; L-Cysteine; D-Alanine; Glycine; L-Threonine; L-Arginine; Allantoin; Cys-Gly; Maltose; N-Acetyl-D-glucosamine(anhydrous)N-Acetylmuramic acid; D Arabinose; Fe3+; L-Lysine; L-Aspartate; Potassium; L-Proline; Beta-Alanine; Butanesulfonate; Butyrate (n-C4:0); Benzoate; Calcium; 1,5-Diaminopentane; Magnesium; Mn2+; Co2+; Zinc; Succinate; Formate; CO2; Carbon monoxide; Cytosine; Cu2+; O2; L-Glutamate; Diacetyl; Decanoate (n-C10:0); 2-Dehydro-3-deoxy-D-gluconate; D-Lactate; Deoxyribose; D-Serine; D-Galacturonate; Ethanolamine; Formaldehyde; Fe2+; D-Fructose; Fumarate; Sn-Glycero-3-phosphoethanolamine; D Galactarate; Galactitol; D-Gluconate; D-Glucarate; D-Glucuronate; Glycine betaine; Glycolate; 4-Amino-4-deoxy-L-arabinose modified core oligosaccharide lipid A (G. metallireducens, variant 2); Guanine; Hydrogen sulfide; Protoheme; Hexanesulfonate; L-Histidine; 4-Hydroxyphenylacetate; Hypoxanthine; Taurine; Indole 3 acetaldehyde; L-Idonate; L-Isoleucine; KDO(2)-lipid IV(A); L-alanine-L-glutamate; Lipoate; L-Lactate; D-Mannose 1-phosphate; L-Methionine; Molybdate; Undecaprenyl diphosphate; Methanesulfonate; Nitrous oxide; NMN; Nitrate; Nitric oxide; Undecaprenyl diphosphate galactose-rhamnose-mannose-abequose-acetyl; Octanoate (n-C8:0); L Ornithine; Phenylacetic acid; (R)-Pantothenate; L-Prolinylglycine; Putrescine; Quinate; Sulfate; Urate; L-Valine; Ribitol; Spermidine; Salmochelin-S4-Fe-III; Salmochelin-S4; Sulfur; Undecaprenyl phosphate; Uracil; Xanthine.
Boundary reactions, cytosol, leaves the system: 4-Hydroxy-benzyl alcohol; 5'-deoxyribose; Bis-molybdopterin guanine dinucleotide; Lipoate (protein bound).